SRR9206471.asm1 (Gibbons-Lab/2021_microbiome_course_data): Arginine and proline metabolism
Organism: an organism or community that the file does not name
28 reactions and 19 genes.
The model file names no subsystems; reactions are grouped by the subsystem or pathway that their identifiers have in BiGG, VMH, KEGG or MetaCyc, so a group may be only a fragment of its pathway.

1. 4-aminobutyrate transaminase (ABTA), EC 2.6.1.19
   4-Aminobutanoate + 2-Oxoglutarate => L-Glutamate + Succinic semialdehyde  (cytosol)
   Genes: k141_15_13

2. Acetylornithine transaminase (ACOTA), EC 2.6.1.11
   N2-Acetyl-L-ornithine + 2-Oxoglutarate <=> N-Acetyl-L-glutamate 5-semialdehyde + L-Glutamate  (cytosol)
   Genes: k141_15_13

3. N-acetyl-g-glutamyl-phosphate reductase (AGPR), EC 1.2.1.38
   N-Acetyl-L-glutamate 5-semialdehyde + NADP+ + Phosphate <=> N-Acetyl-L-glutamyl 5-phosphate + H+ + NADPH  (cytosol)
   Genes: k141_15_12

4. N-acetylornithine deacetylase (NACODA)
   N-Acetyl-L-glutamate 5-semialdehyde + H2O => Acetate + L-Glutamate 5-semialdehyde  (cytosol)
   Genes: k141_37_174

5. L-glutamate 5-semialdehyde dehydratase (spontaneous) (G5SADs)
   L-Glutamate 5-semialdehyde => 1-Pyrroline-5-carboxylate + H2O + H+  (cytosol)
   Genes: none (spontaneous)

6. Pyrroline-5-carboxylate reductase (P5CR), EC 1.5.1.2
   1-Pyrroline-5-carboxylate + 2 H+ + NADPH => NADP+ + L-Proline  (cytosol)
   Genes: k141_15_14

7. Pyrroline-5-carboxylate reductase(nadh) (P5CRx), EC 1.5.1.2, 1.5.99.8
   1-Pyrroline-5-carboxylate + 2 H+ + NADH => NAD+ + L-Proline  (cytosol)
   Genes: k141_15_14

8. Ornithine transaminase (ORNTA), EC 2.6.1.13
   2-Oxoglutarate + Ornithine <=> L-Glutamate 5-semialdehyde + L-Glutamate  (cytosol)
   Genes: k141_15_13

9. Glutamate 5-kinase (GLU5K), EC 2.7.2.11
   ATP + L-Glutamate => ADP + L-Glutamate 5-phosphate  (cytosol)
   Genes: k141_32_28 or k141_32_29

10. Glutamate-5-semialdehyde dehydrogenase (G5SD), EC 1.2.1.41
   L-Glutamate 5-phosphate + H+ + NADPH => L-Glutamate 5-semialdehyde + NADP+ + Phosphate  (cytosol)
   Genes: k141_32_28

11. Glutamate 5 semialdehyde dehydrogenase (G5SD2), EC 1.2.1.41
   L-Glutamate 5-phosphate + H+ + NADH => L-Glutamate 5-semialdehyde + NAD+ + Phosphate  (cytosol)
   Genes: k141_32_28

12. Acetylglutamate kinase (ACGK), EC 2.7.2.8
   N-Acetyl-L-glutamate + ATP => N-Acetyl-L-glutamyl 5-phosphate + ADP  (cytosol)
   Genes: k141_37_128

13. Acetylornithine deacetylase (ACODA), EC 3.5.1.14, 3.5.1.16
   N2-Acetyl-L-ornithine + H2O => Acetate + Ornithine  (cytosol)
   Genes: k141_103_43 or k141_37_174

14. Ornithine carbamoyltransferase (OCBT), EC 2.1.3.3
   Carbamoyl phosphate + Ornithine <=> L-Citrulline + H+ + Phosphate  (cytosol)
   Genes: k141_32_27

15. Argininosuccinate synthase (ARGSS), EC 6.3.4.5
   L-Aspartate + ATP + L-Citrulline => AMP + N(omega)-(L-Arginino)succinate + H+ + Diphosphate  (cytosol)
   Genes: k141_15_11 or k141_32_43

16. Argininosuccinate lyase (ARGSL), EC 4.3.2.1
   N(omega)-(L-Arginino)succinate <=> L-Arginine + Fumarate  (cytosol)
   Genes: k141_32_43

17. Arginine decarboxylase (ARGDC), EC 4.1.1.19
   L-Arginine + H+ => Agmatine + CO2  (cytosol)
   Genes: k141_37_127

18. L Arginine pyruvate transaminase (ARUH), EC 2.6.1.84
   L-Arginine + Pyruvate <=> 2-Oxoarginine + L-Alanine  (cytosol)
   Genes: k141_28_23

19. Aminopeptidase (pro-gly) (AMPTASEPG)
   H2O + L-Prolinylglycine => Glycine + L-Proline  (cytosol)
   Genes: k141_129_30

20. Arginine decarboxylase (ARGDCpp), EC 4.1.1.19
   L-Arginine + H+ => Agmatine + CO2  (periplasm)
   Genes: k141_37_127

21. Carbamoyl-phosphate synthase (glutamine-hydrolysing) (CBPS), EC 6.3.5.5
   2 ATP + L-Glutamine + H2O + Bicarbonate => 2 ADP + Carbamoyl phosphate + L-Glutamate + 2 H+ + Phosphate  (cytosol)
   Genes: k141_153_37 or k141_153_38 or (k141_13_45 and k141_153_38) or (k141_153_37 and k141_153_38)

22. L hydroxyproline reductase  NADP (HPROb), EC 1.5.1.12, 1.5.1.2
   L 1 Pyrroline 3 hydroxy 5 carboxylate + 2 H+ + NADPH <=> Trans 4 Hydroxy L proline + NADP+  (cytosol)

23. 5-methylthioribose kinase (MTRK), EC 2.7.1.100
   5-Methylthio-D-ribose + ATP => 5-Methylthio-5-deoxy-D-ribose 1-phosphate + ADP + H+  (cytosol)

24. 5-methylthioribose-1-phosphate isomerase (MTRI), EC 5.3.1.23
   5-Methylthio-5-deoxy-D-ribose 1-phosphate <=> 5-Methylthio-5-deoxy-D-ribulose 1-phosphate  (cytosol)

25. 5-Methylthio-5-deoxy-D-ribulose 1-phosphate dehydratase (MDRPD), EC 4.2.1.109
   5-Methylthio-5-deoxy-D-ribulose 1-phosphate => 2,3-diketo-5-methylthio-1-phosphopentane + H2O  (cytosol)

26. Putrescine Transaminase (PTRCTA), EC 2.6.1.29, 2.6.1.82
   2-Oxoglutarate + Putrescine => 4-Aminobutanal + L-Glutamate  (cytosol)
   Genes: k141_51_40

27. PY5CDHE
   L 1 Pyrroline 3 hydroxy 5 carboxylate + 2 H2O + NADP+ => L erythro 4 Hydroxyglutamate + H+ + NADPH  (cytosol)

28. L erythro 4 Hydroxyglutamate2 oxoglutarate aminotransferase (EHGLAT), EC 2.6.1.23
   2-Oxoglutarate + L erythro 4 Hydroxyglutamate => 4 Hydroxy 2 oxoglutarate + L-Glutamate  (cytosol)
   Genes: k141_28_23 or k141_51_52

Genes: k141_15_13, k141_37_128, k141_103_43, k141_37_174, k141_15_12, k141_129_30, k141_37_127, k141_32_43, k141_15_11, k141_28_23, k141_153_37, k141_153_38, k141_13_45, k141_51_52, k141_32_28, k141_32_29, k141_32_27, k141_15_14, k141_51_40